Reactions with no subsystem in Lactiplantibacillus plantarum (part 2 of 2)
Subsystem of Lactobacillus plantarum strain RI-514 (Tjmoutinho/Lactobacillus), a genome-scale metabolic model of Lactiplantibacillus plantarum. It holds 287 reactions and 247 genes.

- NADH + H+ + 12-methyl-trans-tetra-dec-2-enoyl-ACP -> NAD + 12-methyl-tetra-decanoyl-ACP in the cytosol. 12-methyl-trans-tetra-dec-2-enoyl-ACP:NAD+ oxidoreductase (A-specific) (EC 1.3.1.0), encoded by 1590_._383_._peg_._540.
- Malonyl-acyl-carrierprotein- + 12-methyl-tetra-decanoyl-ACP -> CO2 + ACP + 14-methyl-3-oxo-hexa-decanoyl-ACP in the cytosol. 12-methyl-tetra-decanoyl-ACP:malonyl-[acyl-carrier-protein] C-acyltransferase (decarboxylating) (EC 2.3.1.0), encoded by (1590_._383_._peg_._550 or 1590_._383_._peg_._62) and 1590_._383_._peg_._546.
- NADPH + H+ + 14-methyl-3-oxo-hexa-decanoyl-ACP -> NADP + 14-methyl-3-hydroxy-hexa-decanoyl-ACP in the cytosol. 14-methyl-3-oxo-hexa-decanoyl-ACP:NADP+ oxidoreductase (EC 1.1.1.0), no gene assigned.
- 14-methyl-3-hydroxy-hexa-decanoyl-ACP -> H2O + 14-methyl-trans-hexa-dec-2-enoyl-ACP in the cytosol. 14-methyl-3-hydroxy-hexa-decanoyl-ACP hydro-lyase (EC 4.2.1.0), no gene assigned.
- NADH + H+ + 14-methyl-trans-hexa-dec-2-enoyl-ACP -> NAD + 14-methyl-hexa-decanoyl-ACP in the cytosol. 14-methyl-trans-hexa-dec-2-enoyl-ACP:NAD+ oxidoreductase (A-specific) (EC 1.3.1.0), encoded by 1590_._383_._peg_._540.
- -> DNA replication in the cytosol. DNA replication, encoded by (1590_._383_._peg_._1367 or 1590_._383_._peg_._2541) and 1590_._383_._peg_._1567 and 1590_._383_._peg_._16 and 1590_._383_._peg_._22 and 1590_._383_._peg_._2356 and 1590_._383_._peg_._2543 and 1590_._383_._peg_._2544 and 1590_._383_._peg_._2547 and 1590_._383_._peg_._2548 and 1590_._383_._peg_._3005 and 1590_._383_._peg_._382 and 1590_._383_._peg_._582 and 1590_._383_._peg_._598 and 1590_._383_._peg_._811 and 1590_._383_._peg_._812 and 1590_._383_._peg_._819 and 1590_._383_._peg_._843 and 1590_._383_._peg_._852 and 1590_._383_._peg_._853.
- ATP + Guanidinoethyl methyl phosphate <-> ADP + H+ + N'-Phosphoguanidinoethyl methyl phosphate in the cytosol. ATP:guanidinoethyyl-methyl-phosphate phosphotransferase (EC 2.7.3.7), encoded by 1590_._383_._peg_._2247.
- ATP + H+ + ribose-5-phosphate <-> ADP + Ribose 1,5-bisphosphate in the cytosol. ATP:D-ribose-5-phosphate 1-phosphotransferase (EC 2.7.1.18), encoded by 1590_._383_._peg_._1827.
- 24 UDP-glucose + Isopentadecanoyllipoteichoic acid (n=24), linked, unsubstituted <-> 24 UDP + Isopentadecanoyllipoteichoic acid (n=24), linked, glucose substituted in the cytosol. isopentadecanoyl-lipoteichoic acid synthesis (n=24), linked, glucose substituted (EC 2.4.1.52), encoded by 1590_._383_._peg_._1296 or 1590_._383_._peg_._1303 or 1590_._383_._peg_._1304 or 1590_._383_._peg_._1305.
- CTP + 1,2-diisohexadecanoyl-sn-glycerol 3-phosphate <-> PPi + H+ + CDP-1,2-diisohexadecanoylglycerol in the cytosol. isohexadecanoyl-phosphatidate cytidylyltransferase (EC 2.7.7.41), encoded by 1590_._383_._peg_._310.
- CMP-N-acetylneuraminate + GT1a <-> CMP + H+ + GQ1 in the cytosol. rxn03463 (EC 2.4.99.8), encoded by 1590_._383_._peg_._610.
- Neu5Ac + GT1b <-> H2O + GQ1 in the cytosol. Acylneuraminyl hydrolase (EC 3.2.1.18), encoded by 1590_._383_._peg_._2602.
- H2O + LACT <-> D-Glucose + Galactose in the cytosol. Lactose galactohydrolase (EC 3.2.1.108, 3.2.1.23), encoded by 1590_._383_._peg_._976 or 1590_._383_._peg_._963 or 1590_._383_._peg_._977 or 1590_._383_._peg_._963.
- H2O + Maltopentaose <-> D-Glucose + Maltotetraose in the cytosol. Maltodextrin glucosidase (maltopentaose), encoded by 1590_._383_._peg_._2603 or 1590_._383_._peg_._860 or 1590_._383_._peg_._863 or 1590_._383_._peg_._879.
- H2O + Maltohexaose <-> D-Glucose + Maltopentaose in the cytosol. Maltodextrin glucosidase (maltohexaose), encoded by 1590_._383_._peg_._2603 or 1590_._383_._peg_._860 or 1590_._383_._peg_._863 or 1590_._383_._peg_._879.
- H2O + Maltotetraose <-> D-Glucose + Amylotriose in the cytosol. Maltodextrin glucosidase (maltotetraose), encoded by 1590_._383_._peg_._2603 or 1590_._383_._peg_._860 or 1590_._383_._peg_._863 or 1590_._383_._peg_._879.
- D-Glucose <-> D-Fructose in the cytosol. D-glucose aldose-ketose-isomerase (EC 5.3.1.5), encoded by 1590_._383_._peg_._1947.
- ATP + D-Fructose <-> ADP + H+ + D-fructose-6-phosphate in the cytosol. ATP:D-fructose 6-phosphotransferase (EC 2.7.1.1, 2.7.1.4), encoded by 1590_._383_._peg_._1203 or 1590_._383_._peg_._2595 or 1590_._383_._peg_._869.
- ITP + D-fructose-6-phosphate <-> H+ + IDP + D-fructose-1,6-bisphosphate in the cytosol. ITP:D-fructose-6-phosphate 1-phosphotransferase (EC 2.7.1.11), encoded by 1590_._383_._peg_._1321 or 1590_._383_._peg_._3113.
- UTP + D-fructose-6-phosphate <-> UDP + H+ + D-fructose-1,6-bisphosphate in the cytosol. UTP:D-fructose-6-phosphate 1-phosphotransferase (EC 2.7.1.11), encoded by 1590_._383_._peg_._1321 or 1590_._383_._peg_._3113.
- ADP + D-fructose-6-phosphate <-> AMP + 2 H+ + D-fructose-1,6-bisphosphate in the cytosol. ADP:D-fructose-6-phosphate 1-phosphotransferase (EC 2.7.1.146), encoded by 1590_._383_._peg_._2018 or 1590_._383_._peg_._2573.
- CTP + D-fructose-6-phosphate <-> H+ + CDP + D-fructose-1,6-bisphosphate in the cytosol. CTP:D-fructose-6-phosphate 1-phosphotransferase (EC 2.7.1.11), encoded by 1590_._383_._peg_._1321 or 1590_._383_._peg_._3113.
- NAD + D-mannitol-1-phosphate <-> NADH + H+ + D-fructose-6-phosphate in the cytosol. D-Mannitol-1-phosphate:NAD+ 5-oxidoreductase (EC 1.1.1.17), encoded by 1590_._383_._peg_._2957 or 1590_._383_._peg_._2957.
- D-mannose-6-phosphate <-> D-fructose-6-phosphate in the cytosol. D-mannose-6-phosphate aldose-ketose-isomerase (EC 5.3.1.8), encoded by 1590_._383_._peg_._1824.
- D-glucose-6-phosphate <-> D-fructose-6-phosphate in the cytosol. D-glucose-6-phosphate aldose-ketose-isomerase (EC 5.3.1.9), encoded by 1590_._383_._peg_._1947.
- H2O + Maltoheptaose <-> D-Glucose + Maltohexaose in the cytosol. Maltodextrin glucosidase (maltoheptaose), encoded by 1590_._383_._peg_._2603 or 1590_._383_._peg_._860 or 1590_._383_._peg_._863 or 1590_._383_._peg_._879.
- H2O + alpha-Methyl-D-glucoside <-> D-Glucose + Methanol in the cytosol. beta-glucosidase (methyl-alpha-D-glucoside) (EC 3.2.1.21), encoded by 1590_._383_._peg_._2602.
- H2O + beta-Methylglucoside <-> D-Glucose + Methanol in the cytosol. beta-glucosidase (EC 3.2.1.21), encoded by 1590_._383_._peg_._2602.
- H2O + GA1 <-> Galactose + GA2 in the cytosol. Gal-beta1->3GalNAc-beta1->4Gal-beta1->4Glc-beta1->1'Cer galactohydrolase (EC 3.2.1.23), encoded by 1590_._383_._peg_._963.
- H2O + GM2 <-> Neu5Ac + GA2 in the cytosol. rxn06752 (EC 3.2.1.18), encoded by 1590_._383_._peg_._2602.
- Neu5Ac + LacCer <-> H2O + GM3 in the cytosol. rxn06394 (EC 3.2.1.18), encoded by 1590_._383_._peg_._2602.
- H2O + GT1b <-> Neu5Ac + GD1b in the cytosol. rxn03467 (EC 3.2.1.18), encoded by 1590_._383_._peg_._2602.
- Neu5Ac + GM1 <-> H2O + GD1a in the cytosol. rxn06760 (EC 3.2.1.18), encoded by 1590_._383_._peg_._2602.
- CMP-N-acetylneuraminate + GD1a <-> CMP + H+ + GT1b in the cytosol. rxn03185 (EC 2.4.99.8), encoded by 1590_._383_._peg_._610.
- CMP-N-acetylneuraminate + GM1 <-> CMP + H+ + GD1b in the cytosol. rxn06759 (EC 2.4.99.8), encoded by 1590_._383_._peg_._610.
- ATP + Nucleoside phosphate <-> ADP + NDP in the cytosol. ATP:nucleoside-phosphate phosphotransferase (EC 2.7.4.4), encoded by 1590_._383_._peg_._601.
- 24 ATP + 24 D-Alanine + Myristoyllipoteichoic acid (n=24), linked, unsubstituted -> 24 PPi + 24 AMP + 50 H+ + Myristoyllipoteichoic acid (n=24), linked, D-alanine substituted in the cytosol. myristoyl-lipoteichoic acid synthesis (n=24), unlinked, D-alanine substituted, encoded by 1590_._383_._peg_._280.
- L-Serine + Homocysteine <-> H2O + Cystathionine in the cytosol. L-Serine hydro-lyase (adding homocysteine) (EC 4.2.1.22), encoded by 1590_._383_._peg_._2938 or 1590_._383_._peg_._2938.
- CTP + 1,2-ditetradec-7-enoyl-sn-glycerol 3-phosphate <-> PPi + H+ + CDP-1,2-ditetradec-7-enoylglycerol in the cytosol. CDP-diacylglycerol synthetase (n-C14:1) (EC 2.7.7.41), encoded by 1590_._383_._peg_._310.
- NADH + H+ + Menaquinone 8 -> NAD + Menaquinol 8 in the cytosol. NADH dehydrogenase (menaquinone-8 & 0 protons) (EC 1.6.5.3), encoded by 1590_._383_._peg_._2889.
- NADH + H+ + 2-Demethylmenaquinone 8 <-> NAD + 2-Demethylmenaquinol 8 in the cytosol. quinone reductase (EC 1.6.5.2, 1.6.5.3), encoded by 1590_._383_._peg_._2889.
- NAD + (R)-Mandelate <-> NADH + H+ + Benzoylformate in the cytosol. rxn02687 (EC 1.1.1.379, 1.2.1.-), encoded by 1590_._383_._peg_._1690.
- ATP + Volemulose <-> ADP + Sedoheptulose 1-phosphate in the cytosol. ATP:sedoheptulose 1-phosphotransferase (EC 2.7.1.3), encoded by 1590_._383_._peg_._2303.
- NADH + 2 H+ + Riboflavin <-> NAD + Reduced riboflavin in the cytosol. reduced-riboflavin:NAD+ oxidoreductase (EC 1.5.1.30, 1.5.1.41), encoded by 1590_._383_._peg_._613.
- H+ + ALCTT -> CO2 + ACTN in the cytosol. 2-Acetolactate carboxy-lyase (EC 4.1.1.5), encoded by 1590_._383_._peg_._290.
- NAD + TTP <-> NADP + H+ + dTDP in the cytosol. NAD kinase (dTTP) (EC 2.7.1.23), encoded by 1590_._383_._peg_._199.
- H2O + gly-pro-L -> Glycine + L-Proline in the cytosol. methionyl aminopeptidase, encoded by 1590_._383_._peg_._2937 or 1590_._383_._peg_._617.
- CTP + 1,2-diisotetradecanoyl-sn-glycerol 3-phosphate <-> PPi + H+ + CDP-1,2-diisotetradecanoylglycerol in the cytosol. isotetradecanoyl-phosphatidate cytidylyltransferase (EC 2.7.7.41), encoded by 1590_._383_._peg_._310.
- L-Lactate + Ubiquinone-8 -> Pyruvate + Ubiquinol-8 in the cytosol. lactate oxidation (EC 1.1.2.3), encoded by 1590_._383_._peg_._1177 or 1590_._383_._peg_._1854 or 1590_._383_._peg_._2696 or 1590_._383_._peg_._2849 or 1590_._383_._peg_._3043.
- TPP + ALCTT <-> Pyruvate + 2-Hydroxyethyl-ThPP in the cytosol. 2-Acetolactate pyruvate-lyase (carboxylating) (EC 2.2.1.6), encoded by 1590_._383_._peg_._3117.
- H2O + H+ + Biuret <-> CO2 + NH3 + Urea in the cytosol. Biuret amidohydrolase (EC 3.5.1.84), encoded by 1590_._383_._peg_._1092 or 1590_._383_._peg_._1110.
- D-Ribose <-> D-Ribulose in the cytosol. D-ribose aldose-ketose-isomerase (EC 5.3.1.20), encoded by 1590_._383_._peg_._563.
- 24 ATP + 24 D-Alanine + Isopentadecanoyllipoteichoic acid (n=24), linked, unsubstituted -> 24 PPi + 24 AMP + 48 H+ + Isopentadecanoyllipoteichoic acid (n=24), linked, D-alanine substituted in the cytosol. isopentadecanoyl-lipoteichoic acid synthesis (n=24), unlinked, D-alanine substituted, encoded by 1590_._383_._peg_._280.
- NADH + H+ + 14-methyl-trans-pentadec-2-enoyl-ACP -> NAD + 14-methyl-pentadecanoyl-ACP in the cytosol. 14-methyl-trans-pentadec-2-enoyl-ACP:NAD+ oxidoreductase (A-specific) (EC 1.3.1.0), encoded by 1590_._383_._peg_._540.
- ATP + NH3 + Undecaprenyl-diphospho-N-acetylmuramoyl-(N-acetylglucosamine)-L-alanyl-D-glutamyl-L-lysyl-D-alanyl-D-alanine -> ADP + Phosphate + H+ + Undecaprenyl-diphospho-N-acetylmuramoyl-(N-acetylglucosamine)-L-alanyl-D-glutaminyl-L-lysyl-D-alanyl-D-alanine in the cytosol. Undecaprenyl-diphospho-N-acetylmuramoyl-(N-acetylglucosamine)- (EC 6.3.1.2), encoded by 1590_._383_._peg_._2087.
- NADH + H+ + 10-methyl-trans-undec-2-enoyl-ACP -> NAD + 10-methyl-undecanoyl-ACP in the cytosol. 10-methyl-trans-undec-2-enoyl-ACP:NAD+ oxidoreductase (A-specific) (EC 1.3.1.0), encoded by 1590_._383_._peg_._540.
- Malonyl-acyl-carrierprotein- + 10-methyl-undecanoyl-ACP -> CO2 + ACP + 12-methyl-3-oxo-tridecanoyl-ACP in the cytosol. 10-methyl-undecanoyl-ACP:malonyl-[acyl-carrier-protein] C-acyltransferase (decarboxylating) (EC 2.3.1.0), encoded by (1590_._383_._peg_._550 or 1590_._383_._peg_._62) and 1590_._383_._peg_._546.
- NADH + H+ + 6-methyl-trans-hept-2-enoyl-ACP -> NAD + 6-methyl-heptanoyl-ACP in the cytosol. 6-methyl-trans-hept-2-enoyl-ACP:NAD+ oxidoreductase (A-specific) (EC 1.3.1.0), encoded by 1590_._383_._peg_._540.
- Malonyl-acyl-carrierprotein- + 6-methyl-heptanoyl-ACP -> CO2 + ACP + 8-methyl-3-oxo-nonanoyl-ACP in the cytosol. 6-methyl-heptanoyl-ACP:malonyl-[acyl-carrier-protein] C-acyltransferase (decarboxylating) (EC 2.3.1.0), encoded by (1590_._383_._peg_._550 or 1590_._383_._peg_._62) and 1590_._383_._peg_._546.
- H+ + dATP + GMP <-> GDP + dADP in the cytosol. guanylate kinase (GMP:dATP), encoded by 1590_._383_._peg_._601.
- NAD + 5beta-Cholestane-3alpha,7alpha,26-triol <-> NADH + H+ + 3alpha,7alpha-Dihydroxy-5beta-cholestan-26-al in the cytosol. rxn03282 (EC 1.1.1.1), encoded by 1590_._383_._peg_._1612 or 1590_._383_._peg_._2571 or 1590_._383_._peg_._2872 or 1590_._383_._peg_._513 or 1590_._383_._peg_._555.
- H2O + Brachiose -> 2 D-Glucose in the cytosol. Isomaltose 6-alpha-D-glucanohydrolase (EC 3.2.1.10), encoded by 1590_._383_._peg_._2603 or 1590_._383_._peg_._860 or 1590_._383_._peg_._863 or 1590_._383_._peg_._879.
- -> RNA transcription in the cytosol. RNA transcription, encoded by 1590_._383_._peg_._248 and 1590_._383_._peg_._2516 and 1590_._383_._peg_._2517 and 1590_._383_._peg_._2550 and 1590_._383_._peg_._303 and 1590_._383_._peg_._3076 and 1590_._383_._peg_._3106 and 1590_._383_._peg_._3107 and 1590_._383_._peg_._583.
- 2 PPi + 2 H+ + Dehydrosqualene -> 2 Farnesyldiphosphate in the cytosol. farnesyl-diphosphate:farnesyl-diphosphate farnesyltransferase (4,4'-diapophytoene forming) (EC 2.5.1.96), encoded by 1590_._383_._peg_._636.
- H2O + N-Methylhexanamide <-> Methanamine + Hexanoate in the cytosol. N-Methylhexanamide amidohydrolase (EC 3.5.1.39), encoded by 1590_._383_._peg_._2063.
- CTP + 1,2-didodecanoyl-sn-glycerol 3-phosphate <-> PPi + H+ + CDP-1,2-didodecanoylglycerol in the cytosol. CDP-diacylglycerol synthetase (n-C12:0) (EC 2.7.7.41), encoded by 1590_._383_._peg_._310.
- alpha-D-Hexose 1-phosphate <-> alpha-D-Hexose 6-phosphate in the cytosol. alpha-D-Hexose 1-phosphate 1,6-phosphomutase (EC 5.4.2.2), encoded by 1590_._383_._peg_._2494 or 1590_._383_._peg_._2522.
- H2O + NAD + Aminoacetaldehyde -> NADH + Glycine + 2 H+ in the cytosol. aldehyde dehydrogenase (aminoacetaldehyde, NAD), encoded by 1590_._383_._peg_._2509.
- Acetyl-CoA + Maltose -> CoA + Acetyl-maltose in the cytosol. Acetyl-CoA:maltose O-acetyltransferase (EC 2.3.1.79), encoded by 1590_._383_._peg_._2653.
- 24 ATP + 24 D-Alanine + Isotetradecanoyllipoteichoic acid (n=24), linked, unsubstituted -> 24 PPi + 24 AMP + 48 H+ + Isotetradecanoyllipoteichoic acid (n=24), linked, D-alanine substituted in the cytosol. isotetradecanoyl-lipoteichoic acid synthesis (n=24), unlinked, D-alanine substituted, encoded by 1590_._383_._peg_._280.
- H2O + Ala-Leu -> L-Alanine + L-Leucine in the cytosol. aminopeptidase (EC 3.4.13.18), encoded by 1590_._383_._peg_._2937 or 1590_._383_._peg_._617.
- NAD + Secondary alcohol <-> NADH + H+ + Ketone in the cytosol. Secondary_alcohol:NAD+ oxidoreductase (EC 1.1.1.1), encoded by 1590_._383_._peg_._1612 or 1590_._383_._peg_._2571 or 1590_._383_._peg_._2872 or 1590_._383_._peg_._513 or 1590_._383_._peg_._555.
- 24 UDP-glucose + Myristoyllipoteichoic acid (n=24), linked, unsubstituted <-> 24 UDP + Myristoyllipoteichoic acid (n=24), linked, glucose substituted in the cytosol. myristoyl-lipoteichoic acid synthesis (n=24), linked, glucose substituted (EC 2.4.1.52), encoded by 1590_._383_._peg_._1296 or 1590_._383_._peg_._1303 or 1590_._383_._peg_._1304 or 1590_._383_._peg_._1305.
- -> Protein biosynthesis in the cytosol. Protein biosynthesis, encoded by (1590_._383_._peg_._1906 or 1590_._383_._peg_._724) and (1590_._383_._peg_._2099 or 1590_._383_._peg_._39) and (1590_._383_._peg_._2730 or 1590_._383_._peg_._3112) and 1590_._383_._peg_._1069 and 1590_._383_._peg_._1309 and 1590_._383_._peg_._1419 and 1590_._383_._peg_._1563 and 1590_._383_._peg_._1564 and 1590_._383_._peg_._1566 and 1590_._383_._peg_._1875 and 1590_._383_._peg_._1883 and 1590_._383_._peg_._2042 and 1590_._383_._peg_._2108 and 1590_._383_._peg_._2109 and 1590_._383_._peg_._2131 and 1590_._383_._peg_._2490 and 1590_._383_._peg_._250 and 1590_._383_._peg_._251 and 1590_._383_._peg_._2538 and 1590_._383_._peg_._2540 and 1590_._383_._peg_._2542 and 1590_._383_._peg_._2549 and 1590_._383_._peg_._259 and 1590_._383_._peg_._266 and 1590_._383_._peg_._267 and 1590_._383_._peg_._2684 and 1590_._383_._peg_._2689 and 1590_._383_._peg_._2722 and 1590_._383_._peg_._2753 and 1590_._383_._peg_._2772 and 1590_._383_._peg_._3000 and 1590_._383_._peg_._3001 and 1590_._383_._peg_._3002 and 1590_._383_._peg_._3062 and 1590_._383_._peg_._3063 and 1590_._383_._peg_._3075 and 1590_._383_._peg_._3077 and 1590_._383_._peg_._3078 and 1590_._383_._peg_._3082 and 1590_._383_._peg_._3083 and 1590_._383_._peg_._3084 and 1590_._383_._peg_._3085 and 1590_._383_._peg_._3086 and 1590_._383_._peg_._3087 and 1590_._383_._peg_._3088 and 1590_._383_._peg_._3089 and 1590_._383_._peg_._3090 and 1590_._383_._peg_._3091 and 1590_._383_._peg_._3092 and 1590_._383_._peg_._3093 and 1590_._383_._peg_._3094 and 1590_._383_._peg_._3095 and 1590_._383_._peg_._3096 and 1590_._383_._peg_._3097 and 1590_._383_._peg_._3098 and 1590_._383_._peg_._3099 and 1590_._383_._peg_._3100 and 1590_._383_._peg_._3101 and 1590_._383_._peg_._3103 and 1590_._383_._peg_._3104 and 1590_._383_._peg_._315 and 1590_._383_._peg_._33 and 1590_._383_._peg_._34 and 1590_._383_._peg_._380 and 1590_._383_._peg_._381 and 1590_._383_._peg_._44 and 1590_._383_._peg_._45 and 1590_._383_._peg_._574 and 1590_._383_._peg_._578 and 1590_._383_._peg_._589 and 1590_._383_._peg_._597 and 1590_._383_._peg_._618 and 1590_._383_._peg_._620.
- H2O + NAD + Glyoxalate <-> NADH + 2 H+ + Oxalate in the cytosol. aldehyde dehydrogenase (glyoxylate, NAD), encoded by 1590_._383_._peg_._2509.
- CTP + 1,2-dihexadec-9-enoyl-sn-glycerol 3-phosphate <-> PPi + H+ + CDP-1,2-dihexadec-9-enoylglycerol in the cytosol. CDP-diacylglycerol synthetase (n-C16:1) (EC 2.7.7.41), encoded by 1590_._383_._peg_._310.
- CTP + 1,2-dianteisopentadecanoyl-sn-glycerol 3-phosphate <-> PPi + H+ + CDP-1,2-dianteisopentadecanoylglycerol in the cytosol. anteisopentadecanoyl-phosphatidate cytidylyltransferase (EC 2.7.7.41), encoded by 1590_._383_._peg_._310.
- 24 ATP + 24 D-Alanine + Palmitoyllipoteichoic acid (n=24), linked, unsubstituted -> 24 PPi + 24 AMP + 48 H+ + Palmitoyllipoteichoic acid (n=24), linked, D-alanine substituted in the cytosol. palmitoyl-lipoteichoic acid synthesis (n=24), unlinked, D-alanine substituted, encoded by 1590_._383_._peg_._280.
- 24 ATP + 24 D-Alanine + Isohexadecanoyllipoteichoic acid (n=24), linked, unsubstituted -> 24 PPi + 24 AMP + 48 H+ + Isohexadecanoyllipoteichoic acid (n=24), linked, D-alanine substituted in the cytosol. isohexadecanoyl-lipoteichoic acid synthesis (n=24), unlinked, D-alanine substituted, encoded by 1590_._383_._peg_._280.
- 5 H2O + Dextrin -> 6 D-Glucose in the cytosol. Maltodextrin glucosidase (dextrin), encoded by 1590_._383_._peg_._2603 or 1590_._383_._peg_._860 or 1590_._383_._peg_._863 or 1590_._383_._peg_._879.
- 24 UDP-glucose + Anteisopentadecanoyllipoteichoic acid (n=24), linked, unsubstituted <-> 24 UDP + Anteisopentadecanoyllipoteichoic acid (n=24), linked, glucose substituted in the cytosol. anteisopentadecanoyl-lipoteichoic acid synthesis (n=24), linked, glucose substituted (EC 2.4.1.52), encoded by 1590_._383_._peg_._1296 or 1590_._383_._peg_._1303 or 1590_._383_._peg_._1304 or 1590_._383_._peg_._1305.
- UDP-glucosamine <-> UDP-galactosamine in the cytosol. UDPglucosamine 4-epimerase (EC 5.1.3.16), encoded by 1590_._383_._peg_._12 or 1590_._383_._peg_._2401 or 1590_._383_._peg_._362 or 1590_._383_._peg_._974.
- H2O + Arbutin-6P <-> D-glucose-6-phosphate + Quinol in the cytosol. Arbutin 6-phosphate glucohydrolase (EC 3.2.1.86), encoded by 1590_._383_._peg_._118 or 1590_._383_._peg_._119 or 1590_._383_._peg_._1428 or 1590_._383_._peg_._1761 or 1590_._383_._peg_._2678 or 1590_._383_._peg_._2679 or 1590_._383_._peg_._2682 or 1590_._383_._peg_._2766 or 1590_._383_._peg_._447.
- Phosphate + Trehalose 6-phosphate <-> D-glucose-6-phosphate + beta-D-Glucose 1-phosphate in the cytosol. trehalose 6-phosphate:phosphate b-D-glucosyltransferase (EC 2.4.1.216), encoded by 1590_._383_._peg_._2521.
- H2O + Salicin-6P -> D-glucose-6-phosphate + Saligenin in the cytosol. 6-phospho-beta-glucosidase, encoded by 1590_._383_._peg_._118 or 1590_._383_._peg_._119 or 1590_._383_._peg_._1428 or 1590_._383_._peg_._1761 or 1590_._383_._peg_._2678 or 1590_._383_._peg_._2679 or 1590_._383_._peg_._2682 or 1590_._383_._peg_._2766 or 1590_._383_._peg_._447.
- Citrate <-> Acetate + Oxaloacetate in the cytosol. citrate oxaloacetate-lyase (forming acetate from the pro-S carboxymethyl group of citrate) (EC 4.1.3.6), encoded by 1590_._383_._peg_._3037 or 1590_._383_._peg_._3036 or 1590_._383_._peg_._3038.
- ATP + Phycite <-> ADP + D-Erythritol 4-phosphate in the cytosol. ATP:erythritol 4-phosphotransferase (EC 2.7.1.27), encoded by 1590_._383_._peg_._2240 or 1590_._383_._peg_._2831.
- hexadecanoyl-acp + Malonyl-acyl-carrierprotein- -> CO2 + ACP + 3-Oxooctodecanoyl-ACP in the cytosol. 3-Oxooctodecanoyl-ACP:malonyl-[acyl-carrier-protein] C-acyltransferase (decarboxylating) (EC 2.3.1.0), encoded by (1590_._383_._peg_._550 or 1590_._383_._peg_._62) and 1590_._383_._peg_._546.
- H2O + 5-Hydroxyisourate -> CO2 + H+ + (R)-Allantoin in the cytosol. rxn04132, no gene assigned.
- L-Lactate + Menaquinone 8 -> Pyruvate + Menaquinol 8 in the cytosol. L-Lactate dehydrogenase (menaquinone) (EC 1.1.2.3), encoded by 1590_._383_._peg_._1177 or 1590_._383_._peg_._1854 or 1590_._383_._peg_._2696 or 1590_._383_._peg_._2849 or 1590_._383_._peg_._3043.
- 24 ATP + 24 D-Alanine + Anteisopentadecanoyllipoteichoic acid (n=24), linked, unsubstituted -> 24 PPi + 24 AMP + 47 H+ + Anteisopentadecanoyllipoteichoic acid (n=24), linked, D-alanine substituted in the cytosol. anteisopentadecanoyl-lipoteichoic acid synthesis (n=24), unlinked, D-alanine substituted, encoded by 1590_._383_._peg_._280.
- H2O + Se-Adenosylselenohomocysteine <-> Adenosine + Selenohomocysteine in the cytosol. Se-Adenosylselenohomocysteine hydrolase (EC 3.3.1.1), encoded by 1590_._383_._peg_._560.
- L-Serine + Selenohomocysteine <-> H2O + Selenocystathionine in the cytosol. L-Serine hydro-lyase (adding homocysteine) (EC 4.2.1.22), encoded by 1590_._383_._peg_._2938.
- ATP + Protein histidine <-> ADP + H+ + Protein N-pros-phosphohistidine in the cytosol. ATP:protein-L-histidine N(pi)-phosphotransferase (EC 2.7.13.1), encoded by 1590_._383_._peg_._2010 or 1590_._383_._peg_._2892 or 1590_._383_._peg_._2978.
- 24 UDP-glucose + Isotetradecanoyllipoteichoic acid (n=24), linked, unsubstituted <-> 24 UDP + Isotetradecanoyllipoteichoic acid (n=24), linked, glucose substituted in the cytosol. isotetradecanoyl-lipoteichoic acid synthesis (n=24), linked, glucose substituted (EC 2.4.1.52), encoded by 1590_._383_._peg_._1296 or 1590_._383_._peg_._1303 or 1590_._383_._peg_._1304 or 1590_._383_._peg_._1305.
- CTP + 1,2-dioctadec-11-enoyl-sn-glycerol 3-phosphate <-> PPi + H+ + CDP-1,2-dioctadec-11-enoylglycerol in the cytosol. CDP-diacylglycerol synthetase (n-C18:1) (EC 2.7.7.41), encoded by 1590_._383_._peg_._310.
- CMP-N-acetylneuraminate + GM2 <-> CMP + H+ + GD2 in the cytosol. rxn06750 (EC 2.4.99.8), encoded by 1590_._383_._peg_._610.
- CTP + 1,2-dihexadecanoyl-sn-glycerol 3-phosphate <-> PPi + H+ + CDP-1,2-dihexadecanoylglycerol in the cytosol. CDP-diacylglycerol synthetase (n-C16:0) (EC 2.7.7.41), encoded by 1590_._383_._peg_._310.
- Isopentenyldiphosphate + pendp -> PPi + H+ + all-trans-Hexaprenyl diphosphate in the cytosol. PPTT (EC 2.5.1.-, 2.5.1.33), encoded by (1590_._383_._peg_._3012 or 1590_._383_._peg_._3074) or 1590_._383_._peg_._3073.
- Isopentenyldiphosphate + all-trans-Hexaprenyl diphosphate -> PPi + H+ + all-trans-Heptaprenyl diphosphate in the cytosol. trans-hexaprenyltranstransferase (EC 2.5.1.-, 2.5.1.30), encoded by (1590_._383_._peg_._3012 or 1590_._383_._peg_._3074) and 1590_._383_._peg_._3073.
- Isopentenyldiphosphate + all-trans-Heptaprenyl diphosphate -> PPi + H+ + Farnesylfarnesylgeraniol in the cytosol. rxn12008 (EC 2.5.1.-), no gene assigned.
- NADH + H+ + 4-methyl-trans-pent-2-enoyl-ACP -> NAD + 4-methyl-pentanoyl-ACP in the cytosol. 4-methyl-trans-pent-2-enoyl-ACP:NAD+ oxidoreductase (A-specific) (EC 1.3.1.0), encoded by 1590_._383_._peg_._540.
- Malonyl-acyl-carrierprotein- + 4-methyl-pentanoyl-ACP -> CO2 + ACP + 6-methyl-3-oxo-heptanoyl-ACP in the cytosol. 4-methyl-pentanoyl-ACP:malonyl-[acyl-carrier-protein] C-acyltransferase (decarboxylating) (EC 2.3.1.0), encoded by (1590_._383_._peg_._550 or 1590_._383_._peg_._62) and 1590_._383_._peg_._546.
- NADH + H+ + 12-methyl-trans-tridec-2-enoyl-ACP -> NAD + 12-methyl-tridecanoyl-ACP in the cytosol. 12-methyl-trans-tridec-2-enoyl-ACP:NAD+ oxidoreductase (A-specific) (EC 1.3.1.0), encoded by 1590_._383_._peg_._540.
- Malonyl-acyl-carrierprotein- + 12-methyl-tridecanoyl-ACP -> CO2 + ACP + 14-methyl-3-oxo-pentadecanoyl-ACP in the cytosol. 12-methyl-tridecanoyl-ACP:malonyl-[acyl-carrier-protein] C-acyltransferase (decarboxylating) (EC 2.3.1.0), encoded by (1590_._383_._peg_._550 or 1590_._383_._peg_._62) and 1590_._383_._peg_._546.
- Protein serine <-> [Protein]-D-serine in the cytosol. [Protein]-L-serine epimerase (EC 5.1.1.16), encoded by 1590_._383_._peg_._2034.
- ADP + ribose-5-phosphate <-> Phosphate + ADPribose in the cytosol. ADP:D-ribose-5-phosphate adenylyltransferase (EC 2.7.7.35), encoded by 1590_._383_._peg_._1175.
- CMP-N-acetylneuraminate + alpha-N-Acetylneuraminyl-2,3-beta-D-galactosyl-R <-> CMP + H+ + alpha-N-Acetylneuraminyl-2,8-alpha-N-acetylneuraminyl-2,3-beta-D- galactosyl-R in the cytosol. CMP-N-acetylneuraminate:alpha-N-acetylneuraminyl-2,3-beta-D-galactoside alpha-2,8-N-acetylneuraminyltransferase (EC 2.4.99.8), encoded by 1590_._383_._peg_._610.
- 24 UDP-glucose + Isohexadecanoyllipoteichoic acid (n=24), linked, unsubstituted <-> 24 UDP + Isohexadecanoyllipoteichoic acid (n=24), linked, glucose substituted in the cytosol. isohexadecanoyl-lipoteichoic acid synthesis (n=24), linked, glucose substituted (EC 2.4.1.52), encoded by 1590_._383_._peg_._1296 or 1590_._383_._peg_._1303 or 1590_._383_._peg_._1304 or 1590_._383_._peg_._1305.
- 3-Lysolecithin <-> 2-Lysolecithin in the cytosol. Lysolecithin 2,3-acylmutase (EC 5.4.1.1), encoded by 1590_._383_._peg_._2227.
- ADP + beta-L-Aldose 1-phosphate <-> Phosphate + H+ + ADP-aldose in the cytosol. ADP:alpha-D-aldose-1-phosphate adenylyltransferase (EC 2.7.7.36), encoded by 1590_._383_._peg_._1409.
- CTP + 1,2-diisopentadecanoyl-sn-glycerol 3-phosphate <-> PPi + H+ + CDP-1,2-diisopentadecanoylglycerol in the cytosol. isopentadecanoyl-phosphatidate cytidylyltransferase (EC 2.7.7.41), encoded by 1590_._383_._peg_._310.
- NAD + Dihydrolipoamide <-> NADH + H+ + Lipoamide in the cytosol. Dihydrolipoamide:NAD+ oxidoreductase (EC 1.8.1.4), encoded by 1590_._383_._peg_._1096.
- H2O + cellobiose 6-phoshate -> D-Glucose + D-glucose-6-phosphate in the cytosol. 6-phospho-beta-D-glucosyl-(1->4)-D-glucose 6-phosphoglucohydrolase (EC 3.2.1.86), encoded by (1590_._383_._peg_._118 or 1590_._383_._peg_._119 or 1590_._383_._peg_._1428 or 1590_._383_._peg_._1761 or 1590_._383_._peg_._2678 or 1590_._383_._peg_._2679 or 1590_._383_._peg_._2682 or 1590_._383_._peg_._2766 or 1590_._383_._peg_._447) or (1590_._383_._peg_._118 or 1590_._383_._peg_._119 or 1590_._383_._peg_._1428 or 1590_._383_._peg_._1761 or 1590_._383_._peg_._2678 or 1590_._383_._peg_._2679 or 1590_._383_._peg_._2682 or 1590_._383_._peg_._2766 or 1590_._383_._peg_._447).
- NADH + H+ + 8-methyl-trans-non-2-enoyl-ACP -> NAD + 8-methyl-nonanoyl-ACP in the cytosol. 8-methyl-trans-non-2-enoyl-ACP:NAD+ oxidoreductase (A-specific) (EC 1.3.1.0), encoded by 1590_._383_._peg_._540.
- Malonyl-acyl-carrierprotein- + 8-methyl-nonanoyl-ACP -> CO2 + ACP + 10-methyl-3-oxo-undecanoyl-ACP in the cytosol. 8-methyl-nonanoyl-ACP:malonyl-[acyl-carrier-protein] C-acyltransferase (decarboxylating) (EC 2.3.1.0), encoded by (1590_._383_._peg_._550 or 1590_._383_._peg_._62) and 1590_._383_._peg_._546.
- ATP + NH3 + Undecaprenyl-diphospho-N-acetylmuramoyl--N-acetylglucosamine-L-ala-D-glu-meso-2-6-diaminopimeloyl-D-ala-D-ala -> ADP + Phosphate + H+ + Undecaprenyl-diphospho-N-acetylmuramoyl-(N-acetylglucosamine)-L-alanyl-D-glutaminyl-meso-2,6-diaminopimeloyl-D-alanyl-D-alanine in the cytosol. Undecaprenyl-diphospho-N-acetylmuramoyl-(N-acetylglucosamine)- (EC 6.3.1.2), encoded by 1590_._383_._peg_._2087.
- AMP + Triphosphate <-> ADP + PPi in the cytosol. adenylate kinase (Inorganic triphosphate), encoded by 1590_._383_._peg_._3080.
- H2O + 5-Hydroxyisourate -> CO2 + H+ + Allantoin in the cytosol. rxn04133, no gene assigned.
- H2O + Acetamide -> NH3 + Acetate in the cytosol. Acetamide amidohydrolase (EC 3.5.1.4), encoded by 1590_._383_._peg_._2773.
- H2O2 + trdrd -> 2 H2O + trdox in the cytosol. hydrogen peroxide reductase (thioredoxin) (EC 1.11.1.-), encoded by Thioredoxin or Thioredoxin or Thioredoxin.
- NADH + H+ + trans-Octodec-2-enoyl-ACP -> NAD + Octodecanoyl-ACP in the cytosol. trans-Octodec-2-enoyl-ACP:NAD+ oxidoreductase (A-specific) (EC 1.3.1.0), encoded by 1590_._383_._peg_._540.
- CTP + 1,2-ditetradecanoyl-sn-glycerol 3-phosphate <-> PPi + H+ + CDP-1,2-ditetradecanoylglycerol in the cytosol. CDP-diacylglycerol synthetase (n-C14:0) (EC 2.7.7.41), encoded by 1590_._383_._peg_._310.
- 2-Dehydropantoate <-> Formaldehyde + 3-Methyl-2-oxobutanoate in the cytosol. 2-dehydropantoate formaldehyde-lyase (3-methyl-2-oxobutanoate-forming) (EC 2.1.2.11, 4.1.2.12), encoded by 1590_._383_._peg_._2319.
- NAD + Formaldehyde + Mycothiol <-> NADH + H+ + S-Formylmycothiol in the cytosol. formaldehyde:NAD+ oxidoreductase (mycothiol-formylating) (EC 1.2.1.-, 1.2.1.66), encoded by 1590_._383_._peg_._1690.
- H2O + Aryl dialkyl phosphate <-> H+ + Phenol + Dialkyl phosphate in the cytosol. rxn11584 (EC 3.1.8.1), encoded by 1590_._383_._peg_._10.
- 45 CDPglycerol + N-Acetyl-beta-D-mannosaminyl-1,4-N-acetyl-D- glucosaminyldiphosphoundecaprenol -> 45 CMP + 45 H+ + Prenol-45n teichoic acid in the cytosol. CDP-glycerol:poly(glycerophosphate) glycerophosphotransferase (EC 2.7.8.12), no gene assigned.
- 45 UDP-glucose + Prenol-45n teichoic acid <-> 45 UDP + Prenol-45n teichoic acid-glucose substituted in the cytosol. Poly(glycerol-phosphate) alpha-glucosyltransferase (EC 2.4.1.52), encoded by 1590_._383_._peg_._1296 or 1590_._383_._peg_._1303 or 1590_._383_._peg_._1304 or 1590_._383_._peg_._1305.
- 45 ATP + 45 D-Alanine + Prenol-45n teichoic acid -> 45 PPi + 45 AMP + 90 H+ + Prenol-45n teichoic acid-alanine substituted in the cytosol. D-alanine-poly(phosphoribitol) ligase (EC 6.1.1.13), encoded by 1590_._383_._peg_._280 and 1590_._383_._peg_._282 and 1590_._383_._peg_._283.
- O2 + 2-Octaprenyl-6-methoxyphenol -> H2O + 2-Octaprenyl-6-methoxy-1,4-benzoquinone in the cytosol. 2-octaprenyl-6-methoxyphenol hydroxylase, no gene assigned.
- H+ + ocdca + Glycerophosphoglycerol -> H2O + 2-Acyl-sn-glycero-3-phosphoglycerol octadecanoyl in the cytosol. Lysophospholipase L2 (2-acylglycerophosphoglycerol, n-C18:0) (EC 3.1.1.5), no gene assigned.
- H+ + ocdca + 2-Acyl-sn-glycero-3-phosphoglycerol octadecanoyl -> H2O + Phosphatidylglycerol dioctadecanoyl in the cytosol. Phospholipase A1 (phosphatidylglycerol, n-C18:0) (periplasm) (EC 3.1.1.32), no gene assigned.
- 2 Phosphatidylglycerol dioctadecanoyl -> Glycerol + Stearoylcardiolipin (B. subtilis) in the cytosol. stearoyl-cardiolipin synthase, no gene assigned.
- H+ + Glycerophosphoethanolamine + ocdca -> H2O + 2-Acyl-sn-glycero-3-phosphoethanolamine (n-C18:0) in the cytosol. Lysophospholipase L2 (2-acylglycerophosphoethanolamine, n-C18:0) (EC 3.1.1.5), no gene assigned.
- H+ + ocdca + 2-Acyl-sn-glycero-3-phosphoethanolamine (n-C18:0) -> H2O + phosphatidylethanolamine dioctadecanoyl in the cytosol. Phospholipase A1 (phosphatidylethanolamine, n-C18:0) (periplasm) (EC 3.1.1.32), no gene assigned.
- O2 + 2 2-Octaprenylphenol -> 2 2-Octaprenyl-6-hydroxyphenol in the cytosol. 2-octaprenylphenol hydroxylase, no gene assigned.
- H2O + 30 UDP-glucose + 30 UDP-N-acetyl-D-galactosamine -> 30 UDP + 30 H+ + 30 UMP + tcam in the cytosol. TECA4S, no gene assigned.
- H2O + Adenosine 3-5-bisphosphate -> Phosphate + AMP in the cytosol. Adenosine 3',5'-bisphosphate 3'-phosphohydrolase (EC 3.1.3.7), no gene assigned.
- S-Adenosyl-L-methionine + Tetrahydropteroyltri-L-glutamate -> S-Adenosyl-homocysteine + H+ + 5-Methyltetrahydropteroyltri-L-glutamate in the cytosol. Methyltransferase (EC 2.1.1.-), encoded by 1590_._383_._peg_._1407 or 1590_._383_._peg_._824.
- S-Adenosyl-L-methionine + Phospholipid olefinic fatty acid <-> S-Adenosyl-homocysteine + H+ + Phospholipid methylene fatty acid in the cytosol. S-Adenosyl-L-methionine:unsaturated-phospholipid methyltransferase (methenylating) (EC 2.1.1.16), encoded by 1590_._383_._peg_._154.
- S-Adenosyl-homocysteine + H+ + Menaquinone 7 -> S-Adenosyl-L-methionine + 2dmmq7 in the cytosol. S-adenosylmethione:2-demthylmenaquinone methyltransferase (menaquinone 7), no gene assigned.
- NADH + CO2 + PPi + H+ + 2dmmq7 -> NAD + 1-4-Dihydroxy-2-naphthoate + all-trans-Heptaprenyl diphosphate in the cytosol. 1,4-dihydroxy-2-naphthoate octaprenyltransferase, no gene assigned.
- ADP + Glucose-1-phosphate <-> Phosphate + ADPglucose in the cytosol. ADP:alpha-D-aldose-1-phosphate adenylyltransferase (EC 2.7.7.36), encoded by 1590_._383_._peg_._1409.
- ADPglucose + glycogen(n-1) <-> ADP + Glycogen in the cytosol. glycogen synthase (ADPGlc) (EC 2.4.1.21), encoded by 1590_._383_._peg_._2527.
- Phosphate + Glycogen <-> Glucose-1-phosphate + glycogen(n-1) in the cytosol. 1,4-alpha-glucan-branching enzyme, encoded by 1590_._383_._peg_._2526.
- ATP + H2CO3 + Holo-[carboxylase] <-> ADP + Phosphate + H+ + Carboxybiotin-carboxyl-carrier protein in the cytosol. biotin-carboxyl-carrier-protein:carbon-dioxide ligase (ADP-forming) (EC 6.3.4.14), encoded by (1590_._383_._peg_._2257 or 1590_._383_._peg_._2864) and (1590_._383_._peg_._543 or 1590_._383_._peg_._60).
- Acetyl-CoA + Carboxybiotin-carboxyl-carrier protein -> Malonyl-CoA + Holo-[carboxylase] in the cytosol. Acetyl-CoA:carbon-dioxide ligase (ADP-forming) (EC 6.4.1.2), encoded by (1590_._383_._peg_._541 or 1590_._383_._peg_._58) and (1590_._383_._peg_._542 or 1590_._383_._peg_._59).